De Novo Triacylglycerol Biosynthesis TG(22:0/16:0/22:1(13Z)) (SMP0019530, PW020405)

Organism: Homo sapiens
Category: Metabolite Pathway / Metabolic

Summary
A triglyceride (TG, triacylglycerol, TAG, or triacylglyceride) is an ester derived from glycerol and three fatty acids. Triglycerides are the main constituents of body fat in humans and other animals, as well as vegetable fat. They are also present in the blood to enable the bidirectional transference of adipose fat and blood glucose from the liver, and are a major component of human skin oils. (Wikipedia) De novo biosynthesis of triglycerides is also known as the phosphatidic acid pathway, and it is mainly associated with the liver and adipose tissue. All membrane-localized enzymes are coloured dark green in the image. First, dihydroxyacetone phosphate (or glycerone phosphate) from glycolysis is used by the cytosolic enzyme glycerol-3-phosphate dehydrogenase [NAD(+)] to synthesize sn-glycerol 3-phosphate. Second, the mitochondrial outer membrane enzyme glycerol-3-phosphate acyltransferase esterifies an acyl-group to the sn-1 position of sn-glycerol 3-phosphate to form 1-acyl-sn-glycerol 3-phosphate (lysophosphatidic acid or LPA). The next three steps are localized to the endoplasmic reticulum membrane. The enzyme 1-acyl-sn-glycerol-3-phosphate acyltransferase converts LPA into phosphatidic acid (1,2-diacyl-sn-glycerol 3-phosphate) by esterifying an acyl-group to the sn-2 position of the glycerol backbone. Next, magnesium-dependent phosphatidate phosphatase catalyzes the conversion of phosphatidic acid into diacylglycerol. Last, the enzyme diacylglycerol O-acyltransferase synthesizes triacylglycerol from diacylglycerol and a fatty acyl-CoA.

Reactions and transport
1. NADH + Dihydroxyacetone phosphate + Hydrogen Ion => NAD + Glycerol 3-phosphate; catalyst: Glycerol-3-phosphate dehydrogenase [NAD(+)], cytoplasmic (GPD1)
2. Docosanoyl-CoA + Glycerol 3-phosphate => Coenzyme A + LPA(22:0/0:0); catalyst: Glycerol-3-phosphate acyltransferase 1, mitochondrial (GPAM)
3. Palmityl-CoA + LPA(22:0/0:0) => Coenzyme A + PA(22:0/16:0); catalyst: 1-acyl-sn-glycerol-3-phosphate acyltransferase alpha (AGPAT1)
4. Water + PA(22:0/16:0) => DG(22:0/16:0/0:0) + Phosphate; catalyst: Phosphatidate phosphatase LPIN1 (LPIN1)
5. DG(22:0/16:0/0:0) + Erucoyl-CoA => Coenzyme A + TG(22:0/16:0/22:1(13Z)); catalyst: Diacylglycerol O-acyltransferase 1 (DGAT1)

Linked pathways
Glycolysis via Dihydroxyacetone phosphate

Proteins
Glycerol-3-phosphate acyltransferase 1, mitochondrial (GPAM, Q9HCL2); Glycerol-3-phosphate dehydrogenase [NAD(+)], cytoplasmic (GPD1, P21695); 1-acyl-sn-glycerol-3-phosphate acyltransferase alpha (AGPAT1, Q99943); Diacylglycerol O-acyltransferase 1 (DGAT1, O75907); Phosphatidate phosphatase LPIN1 (LPIN1, Q14693)

Metabolites
Coenzyme A; DG(22:0/16:0/0:0); Dihydroxyacetone phosphate; Docosanoyl-CoA; Erucoyl-CoA; Glycerol 3-phosphate; Hydrogen Ion; LPA(22:0/0:0); NAD; NADH; PA(22:0/16:0); Palmityl-CoA; Phosphate; TG(22:0/16:0/22:1(13Z)); Water

References
PMID 18238778, PMID 21873652, PMID 16214399, PMID 8944226, PMID 24549054, PMID 7772607, PMID 14702039, PMID 17974005